bin72.mdl (vicru93/Community-scale-metabolic-modelling-in-AD): Reactions with no subsystem (part 1 of 2)
Organism: an organism or community that the file does not name
120 reactions and 266 genes.

reaction | equation | compartment | EC | gene rule | PMID
FACOAL160(ISO) | ATP + CoA + fa6 → PPi + AMP + fa6coa | cytosol | 6.2.1.3 | bin72.fa_assembly.RAST.CDS.812 and bin72.fa_assembly.RAST.CDS.2120 and bin72.fa_assembly.RAST.CDS.531_mRNA and bin72.fa_assembly.RAST.CDS.2120_mRNA and bin72.fa_assembly.RAST.CDS.1116_mRNA and bin72.fa_assembly.RAST.CDS.812_mRNA and bin72.fa_assembly.RAST.CDS.531 and bin72.fa_assembly.RAST.CDS.1116 and bin72.fa_assembly.RAST.CDS.2553_mRNA and bin72.fa_assembly.RAST.CDS.2553 | -
[Acyl-carrier-protein] acetyltransferase | CoA + Myristoyl-ACP ⇌ Myristoyl-CoA + ACP | cytosol | - | bin72.fa_assembly.RAST.CDS.1152_mRNA and bin72.fa_assembly.RAST.CDS.1152 | -
stearyl-ACP:[acyl-carrier-protein] transferase | CoA + H+ + Octodecanoyl-ACP ⇌ strcoa + ACP | cytosol | 2.3.1.3 | bin72.fa_assembly.RAST.CDS.2337 and bin72.fa_assembly.RAST.CDS.2337_mRNA | -
stearoyl-1-acylglycerol-3-phosphate O-acyltransferase | 1-octadecanoyl-sn-glycerol 3-phosphate + H+ + strcoa → CoA + 1,2-dioctadecanoyl-sn-glycerol 3-phosphate | cytosol | 2.3.1.51 | - | -
GramNegativeBiomass | 0.0121667 DNA + 0.544167 Protein + 0.191167 mRNA + 0.00160004 CoA + 0.00160004 ACP + 0.00160004 NAD + 0.00160004 NADP + 0.00160004 K+ + 0.00160004 Mg + 0.00160004 fe3 + 0.00160004 Ca2+ + 0.00160004 Cl- + 0.00160004 Co2+ + 0.00160004 Cu2+ + 0.00160004 FAD + 0.00160004 Fe2+ + 0.00160004 Mn2+ + 0.00160004 Sulfate + 0.00160004 Zn2+ + 0.00160004 Pyridoxal phosphate + 0.00160004 Riboflavin + 0.00160004 S-Adenosyl-L-methionine + 0.00160004 10-Formyltetrahydrofolate + 0.00160004 Tetrahydrofolate + 0.00160004 5-Methyltetrahydrofolate + 0.00160004 GSH + 0.00160004 Heme + 0.00160004 Siroheme + 0.00160004 Spermidine + 0.00160004 Putrescine + 0.00160004 TPP + 0.00160004 Ubiquinone-8 + 0.00160004 2-Demethylmenaquinone 8 + 0.00160004 Menaquinone 8 + 0.00160004 Calomide + 0.0248035 Stearoylcardiolipin (B. subtilis) + 0.0248035 Phosphatidylglycerol dioctadecanoyl + 0.0248035 phosphatidylethanolamine dioctadecanoyl + 0.0320793 Lauroyl-KDO2-lipid IV(A) + 0.0320793 Bactoprenyl diphosphate + 0.0320793 Peptidoglycan polymer (n subunits) + 40 ATP + 40 H2O → 0.00160004 apo-ACP + 39.9984 Phosphate + 0.00160004 Dimethylbenzimidazole + 0.00160004 Cobinamide + 0.0320793 Peptidoglycan polymer (n-1 subunits) + 40 ADP + 40 H+ + Biomass | cytosol | - | - | -
Teichoic acid (glucose substituted) export | Prenol-45n teichoic acid-glucose substituted + Peptidoglycan polymer (n-1 subunits) ⇌ H+ + Undecaprenylphosphate + glycerol teichoic acid (n=45), linked, glucose substituted | cytosol | 3.6.3.40 | bin72.fa_assembly.RAST.CDS.599_mRNA and bin72.fa_assembly.RAST.CDS.599 | -
Teichoic acid (unsubstituted) export | Prenol-45n teichoic acid + Peptidoglycan polymer (n-1 subunits) ⇌ H+ + Undecaprenylphosphate + glycerol teichoic acid (n=45), linked, unsubstituted | cytosol | 3.6.3.40 | bin72.fa_assembly.RAST.CDS.599_mRNA and bin72.fa_assembly.RAST.CDS.599 | -
Teichoic acid (D-alanine substituted) export | Prenol-45n teichoic acid-alanine substituted + Peptidoglycan polymer (n-1 subunits) ⇌ H+ + Undecaprenylphosphate + glycerol teichoic acid (n=45), linked, D-ala substituted | cytosol | 3.6.3.40 | bin72.fa_assembly.RAST.CDS.599_mRNA and bin72.fa_assembly.RAST.CDS.599 | -
Peptidoglycan subunit synthesis | Undecaprenyl-diphospho-N-acetylmuramoyl--N-acetylglucosamine-L-ala-D-glu-meso-2-6-diaminopimeloyl-D-ala-D-ala + Peptidoglycan polymer (n-1 subunits) ⇌ Bactoprenyl diphosphate + Peptidoglycan polymer (n subunits) | cytosol | - | bin72.fa_assembly.RAST.CDS.2636 and bin72.fa_assembly.RAST.CDS.1026 | -
isohexadecanoyl-phosphatidate cytidylyltransferase | CTP + 1,2-diisohexadecanoyl-sn-glycerol 3-phosphate → PPi + H+ + CDP-1,2-diisohexadecanoylglycerol | cytosol | 2.7.7.41 | bin72.fa_assembly.RAST.CDS.1684_mRNA and bin72.fa_assembly.RAST.CDS.1684 | -
isohexadecanoyl-CDPdiacylglycerol-serine O-phosphatidyltransferase | L-Serine + CDP-1,2-diisohexadecanoylglycerol → CMP + 2 H+ + Diisohexadecanoylphosphatidylserine | cytosol | 2.7.8.8 | bin72.fa_assembly.RAST.CDS.238 and bin72.fa_assembly.RAST.CDS.238_mRNA | -
isohexadecanoyl-phosphatidylserine decarboxylase | 2 H+ + Diisohexadecanoylphosphatidylserine → CO2 + Diisohexadecanoylphosphatidylethanolamine | cytosol | 4.1.1.65 | bin72.fa_assembly.RAST.CDS.1685 and bin72.fa_assembly.RAST.CDS.1685_mRNA | -
Gly-Phe aminopeptidase | H2O + Gly-Phe ⇌ Glycine + L-Phenylalanine | cytosol | 3.4.11.2 | (bin72.fa_assembly.RAST.CDS.1373 and bin72.fa_assembly.RAST.CDS.1373_mRNA) or (bin72.fa_assembly.RAST.CDS.1335_mRNA and bin72.fa_assembly.RAST.CDS.1335) or bin72.fa_assembly.RAST.CDS.213 or bin72.fa_assembly.RAST.CDS.213 | -
aminopeptidase | H2O + L-alanylglycine ⇌ Glycine + L-Alanine | cytosol | 3.4.13.18 | (bin72.fa_assembly.RAST.CDS.1373 and bin72.fa_assembly.RAST.CDS.1373_mRNA) or (bin72.fa_assembly.RAST.CDS.1335_mRNA and bin72.fa_assembly.RAST.CDS.1335) or bin72.fa_assembly.RAST.CDS.213 or bin72.fa_assembly.RAST.CDS.213 | -
Gly-Try aminopeptidase | H2O + Gly-Tyr ⇌ Glycine + L-Tyrosine | cytosol | 3.4.11.2 | (bin72.fa_assembly.RAST.CDS.1373 and bin72.fa_assembly.RAST.CDS.1373_mRNA) or (bin72.fa_assembly.RAST.CDS.1335_mRNA and bin72.fa_assembly.RAST.CDS.1335) or bin72.fa_assembly.RAST.CDS.213 or bin72.fa_assembly.RAST.CDS.213 | -
aminopeptidase | H2O + Gly-Gln ⇌ Glycine + L-Glutamine | cytosol | 3.4.13.18 | (bin72.fa_assembly.RAST.CDS.1373 and bin72.fa_assembly.RAST.CDS.1373_mRNA) or (bin72.fa_assembly.RAST.CDS.1335_mRNA and bin72.fa_assembly.RAST.CDS.1335) or bin72.fa_assembly.RAST.CDS.213 or bin72.fa_assembly.RAST.CDS.213 | -
Gly-Cys aminopeptidase | H2O + Gly-Cys ⇌ Glycine + L-Cysteine | cytosol | 3.4.11.2 | (bin72.fa_assembly.RAST.CDS.1373 and bin72.fa_assembly.RAST.CDS.1373_mRNA) or (bin72.fa_assembly.RAST.CDS.1335_mRNA and bin72.fa_assembly.RAST.CDS.1335) or bin72.fa_assembly.RAST.CDS.213 or bin72.fa_assembly.RAST.CDS.213 | -
Protein synthesis (B. subtilis) | 0.388589 L-Glutamate + 27.685 H2O + 35.595 ATP + 0.904338 Glycine + 0.759012 L-Alanine + 0.506271 L-Lysine + 0.356206 L-Aspartate + 0.437557 L-Arginine + 0.388589 L-Glutamine + 0.318295 L-Serine + 0.226677 L-Methionine + 0.0837204 L-Tryptophan + 0.274066 L-Phenylalanine + 0.21404 L-Tyrosine + 0.135058 L-Cysteine + 0.665814 L-Leucine + 0.140587 L-Histidine + 0.326983 L-Proline + 0.356206 L-Asparagine + 0.624744 L-Valine + 0.374372 L-Threonine + 0.428869 L-Isoleucine → Protein + 35.595 ADP + 35.595 Phosphate + 35.595 H+ | cytosol | - | bin72.fa_assembly.RAST.CDS.2169_mRNA and bin72.fa_assembly.RAST.CDS.1363_mRNA and bin72.fa_assembly.RAST.CDS.2169 and bin72.fa_assembly.RAST.CDS.2959_mRNA and bin72.fa_assembly.RAST.CDS.1807_mRNA and bin72.fa_assembly.RAST.CDS.1233_mRNA and bin72.fa_assembly.RAST.CDS.2002_mRNA and bin72.fa_assembly.RAST.CDS.2491 and bin72.fa_assembly.RAST.CDS.2476 and bin72.fa_assembly.RAST.CDS.1987 and bin72.fa_assembly.RAST.CDS.2385 and bin72.fa_assembly.RAST.CDS.1367 and bin72.fa_assembly.RAST.CDS.1367_mRNA and bin72.fa_assembly.RAST.CDS.1375 and bin72.fa_assembly.RAST.CDS.1376_mRNA and bin72.fa_assembly.RAST.CDS.2261_mRNA and bin72.fa_assembly.RAST.CDS.1507_mRNA and bin72.fa_assembly.RAST.CDS.1977 and bin72.fa_assembly.RAST.CDS.1366_mRNA and bin72.fa_assembly.RAST.CDS.75 and bin72.fa_assembly.RAST.CDS.1185 and bin72.fa_assembly.RAST.CDS.805_mRNA and bin72.fa_assembly.RAST.CDS.525_mRNA and bin72.fa_assembly.RAST.CDS.1555_mRNA and bin72.fa_assembly.RAST.CDS.2170_mRNA and bin72.fa_assembly.RAST.CDS.1088 and bin72.fa_assembly.RAST.CDS.736 and bin72.fa_assembly.RAST.CDS.171 and bin72.fa_assembly.RAST.CDS.397_mRNA and bin72.fa_assembly.RAST.CDS.2168 and bin72.fa_assembly.RAST.CDS.1526_mRNA and bin72.fa_assembly.RAST.CDS.1717 and bin72.fa_assembly.RAST.CDS.2171_mRNA and bin72.fa_assembly.RAST.CDS.1977_mRNA and bin72.fa_assembly.RAST.CDS.2170 and bin72.fa_assembly.RAST.CDS.1809_mRNA and bin72.fa_assembly.RAST.CDS.1825 and bin72.fa_assembly.RAST.CDS.2171 and bin72.fa_assembly.RAST.CDS.1810_mRNA and bin72.fa_assembly.RAST.CDS.1717_mRNA and bin72.fa_assembly.RAST.CDS.1010_mRNA and bin72.fa_assembly.RAST.CDS.2164_mRNA and bin72.fa_assembly.RAST.CDS.1826_mRNA and bin72.fa_assembly.RAST.CDS.86_mRNA and bin72.fa_assembly.RAST.CDS.2172_mRNA and bin72.fa_assembly.RAST.CDS.2172 and bin72.fa_assembly.RAST.CDS.34 and bin72.fa_assembly.RAST.CDS.1370_mRNA and bin72.fa_assembly.RAST.CDS.1369 and bin72.fa_assembly.RAST.CDS.1916 and bin72.fa_assembly.RAST.CDS.1825_mRNA and bin72.fa_assembly.RAST.CDS.2385_mRNA and bin72.fa_assembly.RAST.CDS.737 and bin72.fa_assembly.RAST.CDS.2166 and bin72.fa_assembly.RAST.CDS.1810 and bin72.fa_assembly.RAST.CDS.1807 and bin72.fa_assembly.RAST.CDS.2734 and bin72.fa_assembly.RAST.CDS.1376 and bin72.fa_assembly.RAST.CDS.2476_mRNA and bin72.fa_assembly.RAST.CDS.525 and bin72.fa_assembly.RAST.CDS.2174 and bin72.fa_assembly.RAST.CDS.2958 and bin72.fa_assembly.RAST.CDS.1365_mRNA and bin72.fa_assembly.RAST.CDS.2165 and bin72.fa_assembly.RAST.CDS.584 and bin72.fa_assembly.RAST.CDS.2166_mRNA and bin72.fa_assembly.RAST.CDS.1507 and bin72.fa_assembly.RAST.CDS.2175 and bin72.fa_assembly.RAST.CDS.2642_mRNA and bin72.fa_assembly.RAST.CDS.397 and bin72.fa_assembly.RAST.CDS.883 and bin72.fa_assembly.RAST.CDS.882_mRNA and bin72.fa_assembly.RAST.CDS.34_mRNA and bin72.fa_assembly.RAST.CDS.86 and bin72.fa_assembly.RAST.CDS.2260_mRNA and bin72.fa_assembly.RAST.CDS.2642 and bin72.fa_assembly.RAST.CDS.737_mRNA and bin72.fa_assembly.RAST.CDS.2168_mRNA and bin72.fa_assembly.RAST.CDS.2260 and bin72.fa_assembly.RAST.CDS.526 and bin72.fa_assembly.RAST.CDS.1526 and bin72.fa_assembly.RAST.CDS.1378 and bin72.fa_assembly.RAST.CDS.1827 and bin72.fa_assembly.RAST.CDS.409 and bin72.fa_assembly.RAST.CDS.1088_mRNA and bin72.fa_assembly.RAST.CDS.75_mRNA and bin72.fa_assembly.RAST.CDS.2173_mRNA and bin72.fa_assembly.RAST.CDS.2165_mRNA and bin72.fa_assembly.RAST.CDS.2261 and bin72.fa_assembly.RAST.CDS.2173 and bin72.fa_assembly.RAST.CDS.736_mRNA and bin72.fa_assembly.RAST.CDS.2959 and bin72.fa_assembly.RAST.CDS.2175_mRNA and bin72.fa_assembly.RAST.CDS.617 and bin72.fa_assembly.RAST.CDS.1365 and bin72.fa_assembly.RAST.CDS.1366 and bin72.fa_assembly.RAST.CDS.302 and bin72.fa_assembly.RAST.CDS.1368 and bin72.fa_assembly.RAST.CDS.409_mRNA and bin72.fa_assembly.RAST.CDS.1233 and bin72.fa_assembly.RAST.CDS.738 and bin72.fa_assembly.RAST.CDS.1828_mRNA and bin72.fa_assembly.RAST.CDS.1369_mRNA and bin72.fa_assembly.RAST.CDS.805 and bin72.fa_assembly.RAST.CDS.2958_mRNA and bin72.fa_assembly.RAST.CDS.1826 and bin72.fa_assembly.RAST.CDS.1916_mRNA and bin72.fa_assembly.RAST.CDS.882 and bin72.fa_assembly.RAST.CDS.738_mRNA and bin72.fa_assembly.RAST.CDS.1363 and bin72.fa_assembly.RAST.CDS.1377 and bin72.fa_assembly.RAST.CDS.1689_mRNA and bin72.fa_assembly.RAST.CDS.883_mRNA and bin72.fa_assembly.RAST.CDS.1370 and bin72.fa_assembly.RAST.CDS.2164 and bin72.fa_assembly.RAST.CDS.617_mRNA and bin72.fa_assembly.RAST.CDS.302_mRNA and bin72.fa_assembly.RAST.CDS.2002 and bin72.fa_assembly.RAST.CDS.1555 and bin72.fa_assembly.RAST.CDS.1689 and bin72.fa_assembly.RAST.CDS.2734_mRNA and bin72.fa_assembly.RAST.CDS.1828 and bin72.fa_assembly.RAST.CDS.1267 and bin72.fa_assembly.RAST.CDS.1827_mRNA and bin72.fa_assembly.RAST.CDS.1809 and bin72.fa_assembly.RAST.CDS.1377_mRNA and bin72.fa_assembly.RAST.CDS.1364 and bin72.fa_assembly.RAST.CDS.1185_mRNA and bin72.fa_assembly.RAST.CDS.526_mRNA and bin72.fa_assembly.RAST.CDS.1010 and bin72.fa_assembly.RAST.CDS.1368_mRNA and bin72.fa_assembly.RAST.CDS.2174_mRNA and bin72.fa_assembly.RAST.CDS.2491_mRNA | -
Gly-Leu aminopeptidase | H2O + Gly-Leu ⇌ Glycine + L-Leucine | cytosol | 3.4.11.2 | (bin72.fa_assembly.RAST.CDS.1373 and bin72.fa_assembly.RAST.CDS.1373_mRNA) or (bin72.fa_assembly.RAST.CDS.1335_mRNA and bin72.fa_assembly.RAST.CDS.1335) or bin72.fa_assembly.RAST.CDS.213 or bin72.fa_assembly.RAST.CDS.213 | -
aminopeptidase | H2O + Gly-Met ⇌ Glycine + L-Methionine | cytosol | 3.4.13.18 | (bin72.fa_assembly.RAST.CDS.1373 and bin72.fa_assembly.RAST.CDS.1373_mRNA) or (bin72.fa_assembly.RAST.CDS.1335_mRNA and bin72.fa_assembly.RAST.CDS.1335) or bin72.fa_assembly.RAST.CDS.213 or bin72.fa_assembly.RAST.CDS.213 | -
methionyl aminopeptidase | H2O + gly-asn-L ⇌ Glycine + L-Asparagine | cytosol | - | (bin72.fa_assembly.RAST.CDS.1373 and bin72.fa_assembly.RAST.CDS.1373_mRNA) or (bin72.fa_assembly.RAST.CDS.1335_mRNA and bin72.fa_assembly.RAST.CDS.1335) or bin72.fa_assembly.RAST.CDS.213 or bin72.fa_assembly.RAST.CDS.213 | -
methionyl aminopeptidase | H2O + H+ + met-L-ala-L ⇌ L-Alanine + L-Methionine | cytosol | - | (bin72.fa_assembly.RAST.CDS.1373 and bin72.fa_assembly.RAST.CDS.1373_mRNA) or (bin72.fa_assembly.RAST.CDS.1335_mRNA and bin72.fa_assembly.RAST.CDS.1335) or bin72.fa_assembly.RAST.CDS.213 or bin72.fa_assembly.RAST.CDS.213 | -
methionyl aminopeptidase | H2O + ala-L-Thr-L ⇌ L-Alanine + L-Threonine | cytosol | - | (bin72.fa_assembly.RAST.CDS.1373 and bin72.fa_assembly.RAST.CDS.1373_mRNA) or (bin72.fa_assembly.RAST.CDS.1335_mRNA and bin72.fa_assembly.RAST.CDS.1335) or bin72.fa_assembly.RAST.CDS.213 or bin72.fa_assembly.RAST.CDS.213 | -
aminopeptidase | H2O + Ala-Gln ⇌ L-Alanine + L-Glutamine | cytosol | 3.4.13.18 | bin72.fa_assembly.RAST.CDS.1335_mRNA and bin72.fa_assembly.RAST.CDS.1335 | -
methionyl aminopeptidase | H2O + ala-L-glu-L ⇌ L-Glutamate + L-Alanine | cytosol | - | (bin72.fa_assembly.RAST.CDS.1373 and bin72.fa_assembly.RAST.CDS.1373_mRNA) or (bin72.fa_assembly.RAST.CDS.1335_mRNA and bin72.fa_assembly.RAST.CDS.1335) or bin72.fa_assembly.RAST.CDS.213 or bin72.fa_assembly.RAST.CDS.213 | -
10-Formyltetrahydrofolate:L-glutamate ligase (ADP-forming) | ATP + L-Glutamate + 10-Formyltetrahydrofolate → ADP + Phosphate + H+ + 10-Formyl-THF-L-glutamate | cytosol | 6.3.2.12, 6.3.2.17 | bin72.fa_assembly.RAST.CDS.2699 | -
aminopeptidase | H2O + ala-L-asp-L ⇌ L-Alanine + L-Aspartate | cytosol | 3.4.13.18 | (bin72.fa_assembly.RAST.CDS.1373 and bin72.fa_assembly.RAST.CDS.1373_mRNA) or (bin72.fa_assembly.RAST.CDS.1335_mRNA and bin72.fa_assembly.RAST.CDS.1335) or bin72.fa_assembly.RAST.CDS.213 or bin72.fa_assembly.RAST.CDS.213 | -
aminopeptidase | H2O + Ala-His ⇌ L-Alanine + L-Histidine | cytosol | 3.4.13.18 | (bin72.fa_assembly.RAST.CDS.1373 and bin72.fa_assembly.RAST.CDS.1373_mRNA) or (bin72.fa_assembly.RAST.CDS.1335_mRNA and bin72.fa_assembly.RAST.CDS.1335) or bin72.fa_assembly.RAST.CDS.213 or bin72.fa_assembly.RAST.CDS.213 | -
6-methyl-trans-oct-2-enoyl-ACP:NAD+ oxidoreductase (A-specific) | NADH + H+ + 6-methyl-trans-oct-2-enoyl-ACP → NAD + 6-methyl-octanoyl-ACP | cytosol | 1.3.1.0 | bin72.fa_assembly.RAST.CDS.1051_mRNA and bin72.fa_assembly.RAST.CDS.1051 | -
5-methyl-3-hydroxy-hexanoyl-ACP hydro-lyase | 5-methyl-3-hydroxy-hexanoyl-ACP ⇌ H2O + 5-methyl-trans-hex-2-enoyl-ACP | cytosol | 4.2.1.0 | bin72.fa_assembly.RAST.CDS.1656 | -
5-methyl-trans-hex-2-enoyl-ACP:NAD+ oxidoreductase (A-specific) | NADH + H+ + 5-methyl-trans-hex-2-enoyl-ACP → NAD + 5-methyl-hexanoyl-ACP | cytosol | 1.3.1.0 | bin72.fa_assembly.RAST.CDS.1051_mRNA and bin72.fa_assembly.RAST.CDS.1051 | -
7-methyl-3-hydroxy-octanoyl-ACP hydro-lyase | 7-methyl-3-hydroxy-octanoyl-ACP ⇌ H2O + 7-methyl-trans-oct-2-enoyl-ACP | cytosol | 4.2.1.0 | bin72.fa_assembly.RAST.CDS.1656 | -
7-methyl-trans-oct-2-enoyl-ACP:NAD+ oxidoreductase (A-specific) | NADH + H+ + 7-methyl-trans-oct-2-enoyl-ACP → NAD + 7-methyl-octanoyl-ACP | cytosol | 1.3.1.0 | bin72.fa_assembly.RAST.CDS.1051_mRNA and bin72.fa_assembly.RAST.CDS.1051 | -
12-methyl-trans-tetra-dec-2-enoyl-ACP:NAD+ oxidoreductase (A-specific) | NADH + H+ + 12-methyl-trans-tetra-dec-2-enoyl-ACP → NAD + 12-methyl-tetra-decanoyl-ACP | cytosol | 1.3.1.0 | bin72.fa_assembly.RAST.CDS.1051_mRNA and bin72.fa_assembly.RAST.CDS.1051 | -
NAD kinase (dTTP) | NAD + TTP → NADP + H+ + dTDP | cytosol | 2.7.1.23 | bin72.fa_assembly.RAST.CDS.761_mRNA and bin72.fa_assembly.RAST.CDS.761 | -
palmitoyl-lipoteichoic acid synthesis (n=24), linked, N-acetylglucosamine substituted | 24 UDP-N-acetylglucosamine + Palmitoyllipoteichoic acid (n=24), linked, unsubstituted ⇌ 24 UDP + Palmitoyllipoteichoic acid (n=24), linked, N-acetyl-D-glucosamine | cytosol | 2.7.8.- | bin72.fa_assembly.RAST.CDS.1673_mRNA and bin72.fa_assembly.RAST.CDS.646_mRNA and bin72.fa_assembly.RAST.CDS.646 and bin72.fa_assembly.RAST.CDS.1673 | -
methionyl aminopeptidase | H2O + gly-pro-L → Glycine + L-Proline | cytosol | - | (bin72.fa_assembly.RAST.CDS.1373 and bin72.fa_assembly.RAST.CDS.1373_mRNA) or (bin72.fa_assembly.RAST.CDS.1335_mRNA and bin72.fa_assembly.RAST.CDS.1335) or bin72.fa_assembly.RAST.CDS.213 or bin72.fa_assembly.RAST.CDS.213 | -
FACOAL150(anteiso) | ATP + CoA + fa4 → PPi + AMP + fa4coa | cytosol | 6.2.1.3 | bin72.fa_assembly.RAST.CDS.812 and bin72.fa_assembly.RAST.CDS.2120 and bin72.fa_assembly.RAST.CDS.531_mRNA and bin72.fa_assembly.RAST.CDS.2120_mRNA and bin72.fa_assembly.RAST.CDS.1116_mRNA and bin72.fa_assembly.RAST.CDS.812_mRNA and bin72.fa_assembly.RAST.CDS.531 and bin72.fa_assembly.RAST.CDS.1116 and bin72.fa_assembly.RAST.CDS.2553_mRNA and bin72.fa_assembly.RAST.CDS.2553 | -
isotetradecanoyl-phosphatidate cytidylyltransferase | CTP + 1,2-diisotetradecanoyl-sn-glycerol 3-phosphate → PPi + H+ + CDP-1,2-diisotetradecanoylglycerol | cytosol | 2.7.7.41 | bin72.fa_assembly.RAST.CDS.1684_mRNA and bin72.fa_assembly.RAST.CDS.1684 | -
isotetradecanoyl-CDPdiacylglycerol-serine O-phosphatidyltransferase | L-Serine + CDP-1,2-diisotetradecanoylglycerol → CMP + 2 H+ + Diisotetradecanoylphosphatidylserine | cytosol | 2.7.8.8 | bin72.fa_assembly.RAST.CDS.238 and bin72.fa_assembly.RAST.CDS.238_mRNA | -
isotetradecanoyl-phosphatidylserine decarboxylase | 2 H+ + Diisotetradecanoylphosphatidylserine → CO2 + Diisotetradecanoylphosphatidylethanolamine | cytosol | 4.1.1.65 | bin72.fa_assembly.RAST.CDS.1685 and bin72.fa_assembly.RAST.CDS.1685_mRNA | -
anteisopentadecanoyl-lipoteichoic acid synthesis (n=24), linked, N-acetylglucosamine substituted | 24 UDP-N-acetylglucosamine + Anteisopentadecanoyllipoteichoic acid (n=24), linked, unsubstituted ⇌ 24 UDP + Anteisopentadecanoyllipoteichoic acid (n=24), linked, N-acetyl-D-glucosamine | cytosol | 2.7.8.- | bin72.fa_assembly.RAST.CDS.1673_mRNA and bin72.fa_assembly.RAST.CDS.646_mRNA and bin72.fa_assembly.RAST.CDS.646 and bin72.fa_assembly.RAST.CDS.1673 | -
8-methyl-trans-dec-2-enoyl-ACP:NAD+ oxidoreductase (A-specific) | NADH + H+ + 8-methyl-trans-dec-2-enoyl-ACP → NAD + 8-methyl-decanoyl-ACP | cytosol | 1.3.1.0 | bin72.fa_assembly.RAST.CDS.1051_mRNA and bin72.fa_assembly.RAST.CDS.1051 | -
14-methyl-trans-pentadec-2-enoyl-ACP:NAD+ oxidoreductase (A-specific) | NADH + H+ + 14-methyl-trans-pentadec-2-enoyl-ACP → NAD + 14-methyl-pentadecanoyl-ACP | cytosol | 1.3.1.0 | bin72.fa_assembly.RAST.CDS.1051_mRNA and bin72.fa_assembly.RAST.CDS.1051 | -
13-methyl-trans-tetra-dec-2-enoyl-ACP:NAD+ oxidoreductase (A-specific) | NADH + H+ + 13-methyl-trans-tetra-dec-2-enoyl-ACP → NAD + 13-methyl-tetra-decanoyl-ACP | cytosol | 1.3.1.0 | bin72.fa_assembly.RAST.CDS.1051_mRNA and bin72.fa_assembly.RAST.CDS.1051 | -
Acetyl-CoA:carbon-dioxide ligase (ADP-forming) | Acetyl-CoA + Carboxybiotin-carboxyl-carrier protein → Malonyl-CoA + Holo-[carboxylase] | cytosol | 6.4.1.2 | bin72.fa_assembly.RAST.CDS.2732 and bin72.fa_assembly.RAST.CDS.708 | -
10-methyl-trans-undec-2-enoyl-ACP:NAD+ oxidoreductase (A-specific) | NADH + H+ + 10-methyl-trans-undec-2-enoyl-ACP → NAD + 10-methyl-undecanoyl-ACP | cytosol | 1.3.1.0 | bin72.fa_assembly.RAST.CDS.1051_mRNA and bin72.fa_assembly.RAST.CDS.1051 | -
6-methyl-trans-hept-2-enoyl-ACP:NAD+ oxidoreductase (A-specific) | NADH + H+ + 6-methyl-trans-hept-2-enoyl-ACP → NAD + 6-methyl-heptanoyl-ACP | cytosol | 1.3.1.0 | bin72.fa_assembly.RAST.CDS.1051_mRNA and bin72.fa_assembly.RAST.CDS.1051 | -
11-methyl-3-hydroxy-dodecanoyl-ACP hydro-lyase | 11-methyl-3-hydroxy-dodecanoyl-ACP ⇌ H2O + 11-methyl-trans-dodec-2-enoyl-ACP | cytosol | 4.2.1.0 | bin72.fa_assembly.RAST.CDS.1656 | -
11-methyl-trans-dodec-2-enoyl-ACP:NAD+ oxidoreductase (A-specific) | NADH + H+ + 11-methyl-trans-dodec-2-enoyl-ACP → NAD + 11-methyl-dodecanoyl-ACP | cytosol | 1.3.1.0 | bin72.fa_assembly.RAST.CDS.1051_mRNA and bin72.fa_assembly.RAST.CDS.1051 | -